One subsystem of AGORA2 Escherichia coli 2860050, a genome-scale metabolic model of Escherichia coli 2860050, version 2.01: 21 reactions and 43 genes.

reaction | equation | compartment | EC | gene rule | PMID
2-Hydroxy-3-oxoadipate glyoxylate-lyase (carboxylating) | 2-Hydroxy-3-oxoadipate + Carbon dioxide <-> 2-Oxoglutarate + glyoxylate + proton | cytosol | - | EC2860050_RS12825 | -
glyoxalate carboligase | 2 glyoxylate + proton -> 2-Hydroxy-3-oxopropanoate + Carbon dioxide | cytosol | 4.1.1.47 | EC2860050_RS02375 or WP_001096878.1 | -
hydroxypyruvate isomerase | 3-hydroxypyruvate <-> 2-Hydroxy-3-oxopropanoate | cytosol | 5.3.1.22 | WP_000943556.1 or EC2860050_RS15365 or EC2860050_RS02380 | -
tartronate semialdehyde reductase irreversible | 2-Hydroxy-3-oxopropanoate + proton + Nicotinamide adenine dinucleotide - reduced -> D-glycerate + Nicotinamide adenine dinucleotide | cytosol | - | (WP_024168468.1 or EC2860050_RS02385 or WP_001381807.1 or EC2860050_RS17930) or (WP_001381807.1 or EC2860050_RS17930 or EC2860050_RS02385 or WP_024168468.1) | -
Glycerate Kinase | ATP + D-glycerate -> D-Glycerate 2-phosphate + ADP + proton | cytosol | 2.7.1.165, 2.7.1.31 | EC2860050_RS09530 or WP_000789751.1 or EC2860050_RS13530 | -
tartronate semialdehyde reductase, NADP | 2-Hydroxy-3-oxopropanoate + proton + Nicotinamide adenine dinucleotide phosphate - reduced <-> D-glycerate + Nicotinamide adenine dinucleotide phosphate | cytosol | 1.1.1.60 | (EC2860050_RS17930 or WP_001381807.1 or EC2860050_RS02385 or WP_024168468.1) or (WP_001381807.1 or EC2860050_RS17930 or WP_024168468.1 or EC2860050_RS02385) | -
Glyoxylate Oxidase | glyoxylate + Water + Nicotinamide adenine dinucleotide -> 2 proton + Nicotinamide adenine dinucleotide - reduced + oxalate(2-) | cytosol | - | WP_001497552.1 or WP_000183978.1 or WP_000153502.1 or WP_001712005.1 | -
Glyoxylate synthase, reversible | Coenzyme A + proton + L-malate <-> Acetyl-CoA + glyoxylate + Water | cytosol | 2.3.3.9 | 1116021.3.3383_45.peg or 1116021.3.4427_44.peg | -
Formate Dehydrogenase | Formate + Nicotinamide adenine dinucleotide -> Carbon dioxide + Nicotinamide adenine dinucleotide - reduced | cytosol | 1.2.1.2 | EC2860050_RS08340 or (EC2860050_RS08330 or EC2860050_RS08325) or EC2860050_RS08335 or EC2860050_RS08650 or (EC2860050_RS21870 or EC2860050_RS21875) or EC2860050_RS21860 or EC2860050_RS21865 or EC2860050_RS21880 | -
Formamide hydro-lyase | Formamide <-> hydrogen cyanide + Water | cytosol | - | WP_001199390.1 | -
Glycolaldehyde dehydrogenase | glycolaldehyde + Water + Nicotinamide adenine dinucleotide <-> glycolate + 2 proton + Nicotinamide adenine dinucleotide - reduced | cytosol | 1.2.1.21 | EC2860050_RS07950 | -
Glycolate oxidase | glycolate + O2 -> glyoxylate + Hydrogen peroxide | cytosol | 1.1.3.15 | WP_000026117.1 or (EC2860050_RS17140 and unknown gene) | -
Glycolate oxidase | glycolate + Ubiquinone-8 -> glyoxylate + Ubiquinol-8 | cytosol | 1.1.3.15 | EC2860050_RS17140 and EC2860050_RS17135 and EC2860050_RS17130 | -
Glycolate oxidase | glycolate + Menaquinone 8 -> glyoxylate + Menaquinol 8 | cytosol | 1.1.3.15 | EC2860050_RS17130 and EC2860050_RS17135 and EC2860050_RS17140 | -
Glycolate oxidase | 2-Demethylmenaquinone 8 + glycolate -> 2-Demethylmenaquinol 8 + glyoxylate | cytosol | 1.1.3.15 | EC2860050_RS17140 and EC2860050_RS17130 and EC2860050_RS17135 | -
lacaldehyde reductase (S-propane-1,2-diol forming) | proton + (S)-lactaldehyde + Nicotinamide adenine dinucleotide - reduced <-> (S)-propane-1,2-diol + Nicotinamide adenine dinucleotide | cytosol | 1.1.1.77 | (WP_000013588.1 or EC2860050_RS15695) or (EC2860050_RS15695 or WP_000013588.1) | -
Phosphoglycolate Phosphatase | 2-phosphonatoglycolate(3-) + Water -> glycolate + hydrogenphosphate | cytosol | 3.1.3.18 | EC2860050_RS19225 or WP_000032688.1 | -
(R,R)-tartrate carboxy-lyase (D-glycerate-forming), irreversible | proton + L-tartrate -> Carbon dioxide + D-glycerate | cytosol | - | EC2860050_RS10395 and EC2860050_RS10395 | -
L(+)-tartrate dehydratase | L-tartrate -> Water + Oxaloacetate | cytosol | 4.2.1.32 | EC2860050_RS17615 or EC2860050_RS17610 | -
tartrate dehydrogenase | Nicotinamide adenine dinucleotide + L-tartrate <-> proton + Nicotinamide adenine dinucleotide - reduced + Oxaloglycolate | cytosol | 1.1.1.93 | (EC2860050_RS10395 and EC2860050_RS10395) or (WP_000978509.1 or EC2860050_RS10395) | -
meso-Tartaric acid:NAD+ oxidoreductase | Nicotinamide adenine dinucleotide + meso-Tartrate <-> proton + Nicotinamide adenine dinucleotide - reduced + Oxaloglycolate | cytosol | 1.1.1.93 | (EC2860050_RS10395 and EC2860050_RS10395) or (EC2860050_RS10395 or WP_000978509.1) | -

Subsystem: Glyoxylate and dicarboxylate metabolism